KBase model GCF_000017685.1: genome-scale metabolic model of Leptospira biflexa serovar Patoc strain 'Patoc 1 (Paris)'

The model has 956 reactions, 961 metabolites and 655 genes. Metabolites by compartment: cytosol 897, extracellular space 64.
The model file names no subsystems; reactions are grouped by the subsystem or pathway that their identifiers have in BiGG, VMH, KEGG or MetaCyc, so a group may be only a fragment of its pathway.

Subsystems (reactions, genes):
- Reactions with no subsystem: 173, 183
- Glycerophospholipid metabolism: 78, 15
- Exchange and demand reactions: 67, 0
- Transport: 41, 28
- Purine metabolism: 36, 51
- Pyrimidine metabolism: 25, 22
- Porphyrin and chlorophyll metabolism: 22, 16
- Fatty acid biosynthesis: 22, 17
- Cysteine and methionine metabolism: 19, 20
- Glycolysis / Gluconeogenesis: 19, 25
- Phenylalanine, tyrosine and tryptophan biosynthesis: 18, 18
- Lipopolysaccharide biosynthesis: 18, 11
- Fatty acid elongation: 17, 12
- Glycine, serine and threonine metabolism: 16, 18
- Arginine and proline metabolism: 15, 12
- Transport, Inner Membrane: 15, 6
- Folate biosynthesis: 13, 7
- Alanine, aspartate and glutamate metabolism: 12, 16
- Histidine metabolism: 12, 12
- Terpenoid backbone biosynthesis: 12, 8
- Valine, leucine and isoleucine degradation: 12, 20
- Ubiquinone and other terpenoid-quinone biosynthesis: 12, 6
- Citrate cycle (TCA cycle): 11, 11
- Pantothenate and CoA biosynthesis: 11, 9
- Nicotinate and nicotinamide metabolism: 11, 10
- Oxidative Phosphorylation: 10, 15
- Lipopolysaccharide Biosynthesis / Recycling: 10, 0
- Inorganic Ion Transport and Metabolism: 9, 11
- Riboflavin metabolism: 9, 6
- Valine, leucine and isoleucine biosynthesis: 9, 10
- Vitamin B6 metabolism: 8, 6
- Amino sugar and nucleotide sugar metabolism: 8, 10
- Galactose metabolism: 8, 7
- Peptidoglycan biosynthesis: 7, 4
- Pyruvate metabolism: 7, 8
- Starch and sucrose metabolism: 7, 6
- One carbon pool by folate: 7, 7
- Lysine biosynthesis: 7, 4
- Thiamine metabolism: 6, 5
- Streptomycin biosynthesis: 6, 5
- Nitrogen metabolism: 5, 8
- Pentose phosphate pathway: 5, 6
- Propanoate metabolism: 5, 2
- Glutathione metabolism: 4, 9
- Cofactor and Prosthetic Group Biosynthesis: 4, 5
- Fructose and mannose metabolism: 4, 6
- Lysine degradation: 4, 8
- Fatty Acid Degradation: 4, 14
- beta-Alanine metabolism: 4, 9
- Glyoxylate and dicarboxylate metabolism: 4, 4
- Pentose and glucuronate interconversions: 3, 3
- Methane metabolism: 3, 3
- Sulfur metabolism: 3, 3
- Citric Acid Cycle: 3, 4
- D-Glutamine and D-glutamate metabolism: 3, 3
- Biotin metabolism: 3, 3
- Glycerolipid metabolism: 3, 6
- Cysteine Metabolism: 2, 5
- Alternate Carbon Metabolism: 2, 4
- Transport, Vacuolar: 2, 1
- Inositol phosphate metabolism: 2, 1
- Carbon fixation in photosynthetic organisms: 2, 3
- superpathway of chorismate metabolism: 2, 1
- Lipid A-core biosynthesis (E. coli K-12): 2, 1
- Phenylalanine metabolism: 2, 2
- adenosylcobalamin biosynthesis II (aerobic): 2, 2
- D-Alanine metabolism: 2, 1
- aerobic respiration I (cytochrome c): 2, 5
- Transport, extracellular: 2, 1
- long-chain fatty acid activation: 2, 6
- Valine, leucine, and isoleucine metabolism: 2, 1
- Fatty acid synthesis: 2, 0
- superpathway of (Kdo)2-lipid A biosynthesis: 1, 1
- (aminomethyl)phosphonate degradation: 1, 1
- Purine and Pyrimidine Biosynthesis: 1, 1
- Cyanoamino acid metabolism: 1, 2
- Transport, Outer Membrane Porin: 1, 1
- glycerol degradation I: 1, 1
- Teichoic acid biosynthesis: 1, 1
- superpathway of phospholipid biosynthesis I (bacteria): 1, 3
- Peptidoglycan Metabolism: 1, 1
- Naphthalene degradation: 1, 1
- Lipoic acid metabolism: 1, 1
- superoxide radicals degradation: 1, 1
- choline-O-sulfate degradation: 1, 3
- TCA cycle VII (acetate-producers): 1, 1
- Oxidoreduction of electron transfer metabolites: 1, 14
- rubber biosynthesis: 1, 1
- ATP biosynthesis: 1, 5
- Butanoate metabolism: 1, 7
- ophiobolin F biosynthesis: 1, 1
- enterobacterial common antigen biosynthesis: 1, 1
- Quinone Biosynthesis: 1, 1
- Synthesis and degradation of ketone bodies: 1, 1
- Carbon fixation pathways in prokaryotes: 1, 3
- superpathway of cytosolic glycolysis (plants), pyruvate dehydrogenase and TCA cycle: 1, 3
- Channel-type facilitator: 1, 3
- Biosynthesis of siderophore group nonribosomal peptides: 1, 1
- trehalose biosynthesis I: 1, 1
- Nucleotide Metabolism: 1, 1
- superpathway of histidine, purine, and pyrimidine biosynthesis: 1, 1
- sedoheptulose bisphosphate bypass: 1, 1
- Alternate Carbon: 1, 1
- superpathway of purine nucleotides de novo biosynthesis II: 1, 1
- Fatty acid activation: 1, 6
- trehalose degradation III: 1, 0
- L-lysine biosynthesis I: 1, 0
- Lipids: 1, 0
- L-isoleucine degradation I: 1, 0

Biomass reaction GramNegativeBiomass auto biomass: 35.5403 H2O + 40.1102 ATP + 0.00309647 NAD + 0.00309647 NADP + 0.00309647 CoA + 0.00309647 FAD + 0.00309647 Pyridoxal phosphate + 0.00309647 S-Adenosyl-L-methionine + 0.219088 L-Glutamate + 0.00309647 Heme + 0.00309647 Mn2+ + 0.50987 Glycine + 0.00309647 Zn2+ + 0.427934 L-Alanine + 0.135407 GTP + 0.285438 L-Lysine + 0.200831 L-Aspartate + 0.00309647 GSH + 0.00309647 Sulfate + 0.246697 L-Arginine + 0.0841036 CTP + 0.219088 L-Glutamine + 0.179456 L-Serine + 0.00309647 TPP + 0.00309647 Cu2+ + 0.127801 L-Methionine + 0.0908319 UTP + 0.00309647 Ca2+ + 0.0472019 L-Tryptophan + 0.154519 L-Phenylalanine + 0.120677 L-Tyrosine + 0.0761465 L-Cysteine + 0.00309647 Tetrahydrofolate + 0.00309647 Cl- + 0.375389 L-Leucine + 0.0195795 dATP + 0.00309647 Putrescine + 0.0792636 L-Histidine + 0.184355 L-Proline + 0.200831 L-Asparagine + 0.00309647 Co2+ + 0.352233 L-Valine + 0.211073 L-Threonine + 0.00309647 Calomide + 0.00309647 10-Formyltetrahydrofolate + 0.00309647 K+ + 0.00309647 Riboflavin + 0.0124655 dGTP + 0.00309647 Mg + 0.00309647 Spermidine + 0.241799 L-Isoleucine + 0.00309647 5-Methyltetrahydrofolate + 0.0124655 dCTP + 0.0195795 TTP + 0.00309647 Siroheme + 0.0250106 Bactoprenyl diphosphate + 0.00309647 Fe2+ + 0.00309647 fe3 + 0.00309647 ACP + 0.00309647 2-Demethylmenaquinone 8 + 0.0250106 core oligosaccharide lipid A + 0.00309647 Menaquinone 8 + 0.010648 phosphatidylethanolamine dioctadecanoyl + 0.010648 Phosphatidylglycerol dioctadecanoyl + 0.00309647 Ubiquinone-8 + 0.0250106 Peptidoglycan polymer (n subunits) + 0.010648 Diisoheptadecanoylphosphatidylethanolamine + 0.010648 Dianteisoheptadecanoylphosphatidylethanolamine + 0.010648 Diisoheptadecanoylphosphatidylglycerol + 0.010648 Dianteisoheptadecanoylphosphatidylglycerol + 0.010648 Stearoylcardiolipin (B. subtilis) + 0.010648 Isoheptadecanoylcardiolipin (B. subtilis) + 0.010648 Anteisoheptadecanoylcardiolipin (B. subtilis) + Protein biosynthesis + DNA replication + RNA transcription => 40 ADP + 39.9969 Phosphate + 0.484608 PPi + 40 H+ + 0.00309647 Dimethylbenzimidazole + 0.00309647 Cobinamide + Biomass + 0.00309647 apo-ACP + 0.0250106 Peptidoglycan polymer (n-1 subunits)